# Integrated stress response (ISR) signaling pathway - Aeromonas sp. CU5
KEGG pathway aem04156
Organism: Aeromonas sp. CU5 (Prokaryotes > Bacteria > other Gammaproteobacteria > Aeromonas)
Genes are placed on KEGG's reference pathway by orthology. The organism may not use every step.
Class: Cellular Processes > Cell growth and death

Genes
  CK911_05075: molecular chaperone HtpG [K04079]
  CK911_00265: tRNA-Met [K14230]
  CK911_07300: tRNA-Met [K14230]
  CK911_07305: tRNA-Met [K14230]
  CK911_07310: tRNA-Met [K14230]
  CK911_07315: tRNA-Met [K14230]
  CK911_07320: tRNA-Met [K14230]
  CK911_07325: tRNA-Met [K14230]
  CK911_07330: tRNA-Met [K14230]
  CK911_07335: tRNA-Met [K14230]
  CK911_07340: tRNA-Met [K14230]
  CK911_07345: tRNA-Met [K14230]
  CK911_11890: tRNA-Met [K14230]
  CK911_11905: tRNA-Met [K14230]
  CK911_11920: tRNA-Met [K14230]
  CK911_20325: tRNA-Met [K14230]
  CK911_10335: molecular chaperone DnaK [K04043]
  groL (CK911_20380): chaperonin GroEL [K04077; EC 5.6.1.7]
